Vitamin B6 metabolism in Loigolactobacillus backii
Subsystem of Lactobacillus backii strain TMW 1.1991 (Tjmoutinho/Lactobacillus), a genome-scale metabolic model of Loigolactobacillus backii. It holds 7 reactions and 6 genes.
The model file names no subsystems; reactions are grouped by the subsystem or pathway that their identifiers have in BiGG, VMH, KEGG or MetaCyc, so a group may be only a fragment of its pathway.

reaction | equation | compartment | EC | gene rule | PMID
D-erythrose 4-phosphate:NAD+ oxidoreductase | H2O + NAD + D-Erythrose4-phosphate -> NADH + 2 H+ + 4-Phosphoerythronate | cytosol | 1.2.1.72 | 375175_._21_._peg_._1285 | -
ATP:pyridoxal 5'-phosphotransferase | ATP + Pyridoxal <-> ADP + Pyridoxal phosphate + H+ | cytosol | 2.7.1.35 | 375175_._21_._peg_._220 or (375175_._21_._peg_._281 or 375175_._21_._peg_._324) | -
O-Phospho-4-hydroxy-L-threonine phospho-lyase (adding water) | H2O + 4-(Phosphonooxy)-threonine -> Phosphate + 4-Hydroxy-L-threonine | cytosol | 4.2.3.1 | 375175_._21_._peg_._1840 | -
ATP:pyridoxine 5'-phosphotransferase | ATP + Pyridoxol <-> ADP + H+ + Pyridoxine phosphate | cytosol | 2.7.1.-, 2.7.1.35 | 375175_._21_._peg_._220 or (375175_._21_._peg_._281 or 375175_._21_._peg_._324) | -
ATP:pyridoxal 5'-phosphotransferase | ATP + PM <-> ADP + H+ + Pyridoxamine phosphate | cytosol | 2.7.1.35 | 375175_._21_._peg_._220 or (375175_._21_._peg_._281 or 375175_._21_._peg_._324) | -
O-Phospho-4-hydroxy-L-threonine:2-oxoglutarate aminotransferase | 2-Oxoglutarate + 4-(Phosphonooxy)-threonine <-> L-Glutamate + 2-Oxo-3-hydroxy-4-phosphobutanoate | cytosol | 2.6.1.52 | 375175_._21_._peg_._302 | -
Pyridoxal 5-phosphate synthase | L-Glutamine + Glyceraldehyde3-phosphate + D-Ribulose5-phosphate -> 3 H2O + Phosphate + Pyridoxal phosphate + L-Glutamate + H+ | cytosol | - | - | -

Genes: 375175_._21_._peg_._1285, 375175_._21_._peg_._220, 375175_._21_._peg_._281, 375175_._21_._peg_._324, 375175_._21_._peg_._1840, 375175_._21_._peg_._302